One subsystem of 1249656.3 (emmamglass/PATHGENN), a genome-scale metabolic model of Ehrlichia chaffeensis str. Wakulla: 8 reactions and 9 genes.
The model file names no subsystems; reactions are grouped by the subsystem or pathway that their identifiers have in BiGG, VMH, KEGG or MetaCyc, so a group may be only a fragment of its pathway.
The model names genes by KEGG entries, such as ech:ECH_0443. These are probably homologs, not this organism's own genes.

1. (S)-2,3,4,5-tetrahydropyridine-2,6-dicarboxylate:NAD(P)+ oxidoreductase, EC 1.3.1.26
   tetrahydrodipicolinate + NAD <-> Dihydrodipicolinate + NADH + H+  (cytosol)
   Genes: ech:ECH_0443

2. (S)-2,3,4,5-tetrahydropyridine-2,6-dicarboxylate:NAD(P)+ oxidoreductase, EC 1.3.1.26
   NADP + tetrahydrodipicolinate <-> NADPH + H+ + Dihydrodipicolinate  (cytosol)
   Genes: ech:ECH_0443

3. UDP-N-acetylmuramoyl-L-alanyl-D-glutamyl-meso-2,6-diaminopimeloyl-D-alanyl-D-alanine synthetase, EC 6.3.2.10, 6.3.2.15
   Ala-Ala + UDP-N-acetylmuramoyl-L-alanyl-D-gamma-glutamyl-meso-2-6-diaminopimelate + ATP <-> UDP-N-acetylmuramoyl-L-alanyl-D-glutamyl-6-carboxy-L-lysyl-D-alanyl- D-alanine + ADP + Phosphate + H+  (cytosol)
   Genes: net:Neut_0908 or halk:CUU95_12670 or hmo:HM1_1592

4. N-Succinyl-L-2,6-Diaminoheptanedioate:2-Oxoglutarate Amino-Transferase, EC 2.6.1.17
   N-Succinyl-L-2,6-diaminopimelate + 2-Oxoglutarate <-> N-Succinyl-L-2-amino-6-oxopimelate + L-Glutamate  (cytosol)
   Genes: ech:ECH_0886

5. Succinyl-Coa:2,3,4,5-Tetrahydropyridine-2,6-Dicarboxylate N-Succinyltransferase, EC 2.3.1.117
   H2O + Succinyl-CoA + tetrahydrodipicolinate <-> N-Succinyl-L-2-amino-6-oxopimelate + CoA  (cytosol)
   Genes: ech:ECH_0058

6. N-Succinyl-LL-2,6-diaminoheptanedioate amidohydrolase, EC 3.5.1.18
   N-Succinyl-L-2,6-diaminopimelate + H2O <-> Succinate + LL-2,6-Diaminopimelate  (cytosol)
   Genes: ech:ECH_0144

7. DAPE, EC 5.1.1.7
   LL-2,6-Diaminopimelate <-> meso-2,6-Diaminopimelate  (cytosol)
   Genes: echv:ECHSTV_1010

8. DAP-decarboxylase, EC 4.1.1.20
   H+ + meso-2,6-Diaminopimelate -> L-Lysine + CO2  (cytosol)
   Genes: ech:ECH_0485

Subsystem: Lysine biosynthesis